Chloroalkane and chloroalkene degradation in Turicibacter sanguinis 1 (metagenomic species pangenome msp_0671)
Subsystem of Gut microbiome atlas model msp_0671, a genome-scale metabolic model of Turicibacter sanguinis 1 (metagenomic species pangenome msp_0671). It holds 9 reactions.
The model file names no subsystems; reactions are grouped by the subsystem or pathway that their identifiers have in BiGG, VMH, KEGG or MetaCyc, so a group may be only a fragment of its pathway.

1. 1,2-Dichloroethane halidohydrolase (rxn03596), EC 3.8.1.5
   H2O + Dutch liquid <-> H+ + Cl- + 2-Chloroethanol  (cytosol)

2. trans-1,3-Dichloropropene chlorohydrolase (rxn03668), EC 3.8.1.5
   H2O + trans-1,3-Dichloropropene <-> H+ + Cl- + trans-3-Chloro-2-propene-1-ol  (cytosol)

3. cis-1,3-Dichloropropene chlorohydrolase (rxn03669), EC 3.8.1.5
   H2O + cis-1,3-Dichloropropene <-> H+ + Cl- + cis-3-Chloro-2-propene-1-ol  (cytosol)

4. cis-3-Chloro-2-propene-1-ol:NAD+ oxidoreductase (rxn14089), EC 1.1.1.1
   NAD + cis-3-Chloro-2-propene-1-ol <-> NADH + H+ + cis-3-Chloroallyl aldehyde  (cytosol)

5. rxn06890, EC 1.2.1.3
   H2O + cis-3-Chloroallyl aldehyde -> 3 H+ + cis-3-Chloroacrylic acid  (cytosol)

6. trans-3-Chloro-2-propene-1-ol:NAD+ oxidoreductase (rxn14054), EC 1.1.1.1
   NAD + trans-3-Chloro-2-propene-1-ol <-> NADH + H+ + 3-Chloroallyl aldehyde  (cytosol)

7. rxn03552, EC 1.2.1.3
   H2O + 3-Chloroallyl aldehyde -> 3 H+ + trans-3-Chloroacrylic acid  (cytosol)

8. Chloroacetaldehyde:NAD+ oxidoreductase (rxn03598), EC 1.2.1.3
   H2O + NAD + 2-Chloroethanal -> NADH + 2 H+ + Chloroacetic acid  (cytosol)

9. rxn06926, EC 1.18.6.1
   H2O + ATP + H+ + Ethyne + Reducedferredoxin <-> ADP + Phosphate + Ethylene + Oxidizedferredoxin  (cytosol)